A KEGG organism pathway
Organism: Enterococcus faecalis ATCC 29212 (Prokaryotes > Bacteria > Bacilli > Enterococcus)
Projected from a reference pathway through KEGG orthologs, so not all of it need apply to this organism.

Reactions
  UDP-N-acetyl-alpha-D-glucosamine => UDP-N-acetyl-3-(1-carboxyvinyl)-D-glucosamine. Phosphoenolpyruvate + UDP-N-acetyl-alpha-D-glucosamine <=> UDP-N-acetyl-3-(1-carboxyvinyl)-D-glucosamine + Orthophosphate (R00660, EC 2.5.1.7). Catalysed by UDP-N-acetylglucosamine 1-carboxyvinyltransferase: murA (DR75_1311), murA (DR75_239).
  UDP-N-acetyl-3-(1-carboxyvinyl)-D-glucosamine => UDP-N-acetylmuramate. UDP-N-acetylmuramate + NAD+ <=> UDP-N-acetyl-3-(1-carboxyvinyl)-D-glucosamine + NADH + H+ (R03191, EC 1.3.1.98). Catalysed by UDP-N-acetylmuramate dehydrogenase: murB (DR75_1237), murB (DR75_1428).
  UDP-N-acetylmuramate => UDP-N-acetylmuramoyl-L-alanine. ATP + UDP-N-acetylmuramate + L-Alanine <=> ADP + Orthophosphate + UDP-N-acetylmuramoyl-L-alanine (R03193, EC 6.3.2.8). Catalysed by UDP-N-acetylmuramate--alanine ligase: murC (DR75_876).
  UDP-N-acetylmuramoyl-L-alanine => UDP-N-acetylmuramoyl-L-alanyl-D-glutamate. ATP + UDP-N-acetylmuramoyl-L-alanine + D-Glutamate <=> ADP + Orthophosphate + UDP-N-acetylmuramoyl-L-alanyl-D-glutamate (R02783, EC 6.3.2.9). Catalysed by UDP-N-acetylmuramoylalanine--D-glutamate ligase: murD (DR75_53).
  UDP-N-acetylmuramoyl-L-alanyl-gamma-D-glutamyl-L-lysine + D-Alanyl-D-alanine => UDPMurNAc(oyl-L-Ala-D-gamma-Glu-L-Lys-D-Ala-D-Ala). ATP + UDP-N-acetylmuramoyl-L-alanyl-gamma-D-glutamyl-L-lysine + D-Alanyl-D-alanine <=> ADP + Orthophosphate + UDPMurNAc(oyl-L-Ala-D-gamma-Glu-L-Lys-D-Ala-D-Ala) (R04573, EC 6.3.2.10). Catalysed by UDP-N-acetylmuramoyl-tripeptide--D-alanyl-D-alanine ligase: murF (DR75_2785).
  UDPMurNAc(oyl-L-Ala-D-gamma-Glu-L-Lys-D-Ala-D-Ala) + di-trans,poly-cis-Undecaprenyl phosphate => MurAc(oyl-L-Ala-D-gamma-Glu-L-Lys-D-Ala-D-Ala)-diphospho-undecaprenol. UDPMurNAc(oyl-L-Ala-D-gamma-Glu-L-Lys-D-Ala-D-Ala) + di-trans,poly-cis-Undecaprenyl phosphate <=> UMP + MurAc(oyl-L-Ala-D-gamma-Glu-L-Lys-D-Ala-D-Ala)-diphospho-undecaprenol (R05629, EC 2.7.8.13). Catalysed by phospho-N-acetylmuramoyl-pentapeptide-transferase: mraY (DR75_52).
  MurAc(oyl-L-Ala-D-gamma-Glu-L-Lys-D-Ala-D-Ala)-diphospho-undecaprenol => Undecaprenyl-diphospho-N-acetylmuramoyl-(N-acetylglucosamine)-L-alanyl-gamma-D-glutamyl-L-lysyl-D-alanyl-D-alanine. MurAc(oyl-L-Ala-D-gamma-Glu-L-Lys-D-Ala-D-Ala)-diphospho-undecaprenol + UDP-N-acetyl-alpha-D-glucosamine <=> Undecaprenyl-diphospho-N-acetylmuramoyl-(N-acetylglucosamine)-L-alanyl-gamma-D-glutamyl-L-lysyl-D-alanyl-D-alanine + UDP (R05662, EC 2.4.1.227). Catalysed by UDP-N-acetylglucosamine--N-acetylmuramyl-(pentapeptide) pyrophosphoryl-undecaprenol N-acetylglucosamine transferase: murG (DR75_54).
  Undecaprenyl-diphospho-N-acetylmuramoyl-(N-acetylglucosamine)-L-alanyl-gamma-D-glutamyl-L-lysyl-D-alanyl-D-alanine => Undecaprenyl-diphospho-N-acetylmuramoyl-(N-acetylglucosamine)-L-alanyl-D-isoglutaminyl-L-lysyl-D-alanyl-D-alanine. ATP + Undecaprenyl-diphospho-N-acetylmuramoyl-(N-acetylglucosamine)-L-alanyl-gamma-D-glutamyl-L-lysyl-D-alanyl-D-alanine + Ammonia <=> ADP + Orthophosphate + Undecaprenyl-diphospho-N-acetylmuramoyl-(N-acetylglucosamine)-L-alanyl-D-isoglutaminyl-L-lysyl-D-alanyl-D-alanine (R05030, EC 6.3.5.13). Catalysed by lipid II isoglutaminyl synthase (glutamine-hydrolysing): DR75_1294; lipid II isoglutaminyl synthase (glutamine-hydrolysing): DR75_1293.
  Undecaprenyl-diphospho-N-acetylmuramoyl-(N-acetylglucosamine)-L-alanyl-gamma-D-glutamyl-L-lysyl-D-alanyl-D-alanine => Undecaprenyl-diphospho-N-acetylmuramoyl-(N-acetylglucosamine)-L-alanyl-gamma-D-glutamyl-L-lysyl-(L-alanyl)-D-alanyl-D-alanine. L-Alanyl-tRNA + Undecaprenyl-diphospho-N-acetylmuramoyl-(N-acetylglucosamine)-L-alanyl-gamma-D-glutamyl-L-lysyl-D-alanyl-D-alanine <=> tRNA(Ala) + Undecaprenyl-diphospho-N-acetylmuramoyl-(N-acetylglucosamine)-L-alanyl-gamma-D-glutamyl-L-lysyl-(L-alanyl)-D-alanyl-D-alanine (R08779, EC 2.3.2.10). Catalysed by serine/alanine adding enzyme: DR75_1359.
  Undecaprenyl-diphospho-N-acetylmuramoyl-(N-acetylglucosamine)-L-alanyl-gamma-D-glutamyl-L-lysyl-(L-alanyl)-D-alanyl-D-alanine => Undecaprenyl-diphospho-N-acetylmuramoyl-(N-acetylglucosamine)-L-alanyl-gamma-D-glutamyl-L-lysyl-(L-alanyl-L-alanyl)-D-alanyl-D-alanine. L-Alanyl-tRNA + Undecaprenyl-diphospho-N-acetylmuramoyl-(N-acetylglucosamine)-L-alanyl-gamma-D-glutamyl-L-lysyl-(L-alanyl)-D-alanyl-D-alanine <=> tRNA(Ala) + Undecaprenyl-diphospho-N-acetylmuramoyl-(N-acetylglucosamine)-L-alanyl-gamma-D-glutamyl-L-lysyl-(L-alanyl-L-alanyl)-D-alanyl-D-alanine (R08780, EC 2.3.2.-). Catalysed by alanine adding enzyme: DR75_987.
  UDP-N-acetylmuramoyl-L-alanyl-D-glutamate => UDP-N-acetylmuramoyl-L-alanyl-gamma-D-glutamyl-meso-2,6-diaminopimelate. ATP + UDP-N-acetylmuramoyl-L-alanyl-D-glutamate + meso-2,6-Diaminoheptanedioate <=> ADP + Orthophosphate + UDP-N-acetylmuramoyl-L-alanyl-gamma-D-glutamyl-meso-2,6-diaminopimelate (R02788, EC 6.3.2.13). Catalysed by UDP-N-acetylmuramoyl-L-alanyl-D-glutamate--2,6-diaminopimelate ligase: murE (DR75_2617).
  UDP-N-acetylmuramoyl-L-alanyl-gamma-D-glutamyl-meso-2,6-diaminopimelate + D-Alanyl-D-alanine => UDP-N-acetylmuramoyl-L-alanyl-D-glutamyl-6-carboxy-L-lysyl-D-alanyl-D-alanine. ATP + UDP-N-acetylmuramoyl-L-alanyl-gamma-D-glutamyl-meso-2,6-diaminopimelate + D-Alanyl-D-alanine <=> ADP + Orthophosphate + UDP-N-acetylmuramoyl-L-alanyl-D-glutamyl-6-carboxy-L-lysyl-D-alanyl-D-alanine (R04617, EC 6.3.2.10). Catalysed by UDP-N-acetylmuramoyl-tripeptide--D-alanyl-D-alanine ligase: murF.
  UDP-N-acetylmuramoyl-L-alanyl-D-glutamyl-6-carboxy-L-lysyl-D-alanyl-D-alanine + di-trans,poly-cis-Undecaprenyl phosphate => Undecaprenyl-diphospho-N-acetylmuramoyl-L-alanyl-D-glutamyl-meso-2,6-diaminopimeloyl-D-alanyl-D-alanine. UDP-N-acetylmuramoyl-L-alanyl-D-glutamyl-6-carboxy-L-lysyl-D-alanyl-D-alanine + di-trans,poly-cis-Undecaprenyl phosphate <=> UMP + Undecaprenyl-diphospho-N-acetylmuramoyl-L-alanyl-D-glutamyl-meso-2,6-diaminopimeloyl-D-alanyl-D-alanine (R05630, EC 2.7.8.13). Catalysed by phospho-N-acetylmuramoyl-pentapeptide-transferase: mraY.
  Undecaprenyl-diphospho-N-acetylmuramoyl-L-alanyl-D-glutamyl-meso-2,6-diaminopimeloyl-D-alanyl-D-alanine => Undecaprenyl-diphospho-N-acetylmuramoyl-(N-acetylglucosamine)-L-alanyl-D-glutamyl-meso-2,6-diaminopimeloyl-D-alanyl-D-alanine. Undecaprenyl-diphospho-N-acetylmuramoyl-L-alanyl-D-glutamyl-meso-2,6-diaminopimeloyl-D-alanyl-D-alanine + UDP-N-acetyl-alpha-D-glucosamine <=> Undecaprenyl-diphospho-N-acetylmuramoyl-(N-acetylglucosamine)-L-alanyl-D-glutamyl-meso-2,6-diaminopimeloyl-D-alanyl-D-alanine + UDP (R05032, EC 2.4.1.227). Catalysed by UDP-N-acetylglucosamine--N-acetylmuramyl-(pentapeptide) pyrophosphoryl-undecaprenol N-acetylglucosamine transferase: murG.
  UDP-N-acetyl-3-(1-carboxyvinyl)-D-glucosamine => UDP-N-acetylmuramate. UDP-N-acetylmuramate + NADP+ <=> UDP-N-acetyl-3-(1-carboxyvinyl)-D-glucosamine + NADPH + H+ (R03192, EC 1.3.1.98). Catalysed by UDP-N-acetylmuramate dehydrogenase: murB.
  D-Alanine <=> D-Alanyl-D-alanine. ATP + 2 D-Alanine <=> ADP + Orthophosphate + D-Alanyl-D-alanine (R01150, EC 6.3.2.4). Catalysed by D-alanine-D-alanine ligase: DR75_2784.
  di-trans,poly-cis-Undecaprenol => di-trans,poly-cis-Undecaprenyl phosphate. ATP + di-trans,poly-cis-Undecaprenol <=> ADP + di-trans,poly-cis-Undecaprenyl phosphate (R05626, EC 2.7.1.66). Catalysed by undecaprenol kinase: dgkA (DR75_1158).
  trans,trans-Farnesyl diphosphate => di-trans,poly-cis-Undecaprenyl diphosphate. trans,trans-Farnesyl diphosphate + 8 Isopentenyl diphosphate <=> di-trans,poly-cis-Undecaprenyl diphosphate + 8 Diphosphate (R06447, EC 2.5.1.31). Catalysed by undecaprenyl diphosphate synthase: uppS (DR75_1242).
  di-trans,poly-cis-Undecaprenyl diphosphate => di-trans,poly-cis-Undecaprenyl phosphate. di-trans,poly-cis-Undecaprenyl diphosphate + H2O <=> di-trans,poly-cis-Undecaprenyl phosphate + Orthophosphate (R05627, EC 3.6.1.27). Catalysed by undecaprenyl-diphosphatase: uppP (DR75_1185).

Other genes on the map
  pbp1a (DR75_219): penicillin-binding protein 1A [K05366; EC 2.4.99.28, 3.4.16.4]
  DR75_2630: penicillin-binding , 1A family protein [K12555; EC 2.4.99.28, 3.4.16.4]
  DR75_1204: cell cycle family protein [K03588; EC 2.4.99.28]
  DR75_364: cell cycle family protein [K03588; EC 2.4.99.28]
  DR75_1248: cell cycle family protein [K05837; EC 2.4.99.28]
  DR75_365: cell cycle family protein [K05837; EC 2.4.99.28]
  DR75_1224: hypothetical protein [K18149]
  DR75_1552: D-alanyl-D-alanine carboxypeptidase family protein [K07260; EC 3.4.17.14]
  DR75_737: transglycosylase family protein [K03693]
  DR75_1549: penicillin binding transpeptidase domain protein [K00687]
  DR75_51: PASTA domain protein [K12556]

The pathway described above: Peptidoglycan biosynthesis - Enterococcus faecalis ATCC 29212
KEGG pathway efq00550
Class: Metabolism > Glycan biosynthesis and metabolism
